. (ModelSEED/MicrobiomeNotebooks): Pantothenate and CoA biosynthesis
Organism: Olsenella uli DSM 7084
14 reactions and 8 genes.
The model file names no subsystems; reactions are grouped by the subsystem or pathway that their identifiers have in BiGG, VMH, KEGG or MetaCyc, so a group may be only a fragment of its pathway.

reaction | equation | compartment | EC | gene rule | PMID
2,3-Dihydroxy-3-methylbutanoate hydro-lyase | 2,3-Dihydroxy-isovalerate → H2O + 3-Methyl-2-oxobutanoate | cytosol | 4.2.1.9 | JJBAFO_03895 | -
5,10-Methylenetetrahydrofolate:3-methyl-2-oxobutanoate hydroxymethyltransferase | H2O + 3-Methyl-2-oxobutanoate + 5-10-Methylenetetrahydrofolate → Tetrahydrofolate + 2-Dehydropantoate | cytosol | 2.1.2.11 | - | -
(R)-Pantoate:NADP+ 2-oxidoreductase | NADP + Pantoate ⇌ NADPH + H+ + 2-Dehydropantoate | cytosol | 1.1.1.169 | JJBAFO_09095 | -
CoA:apo-[acyl-carrier-protein] pantetheinephosphotransferase | CoA + apo-ACP ⇌ Adenosine 3-5-bisphosphate + ACP | cytosol | 2.7.8.-, 2.7.8.7 | JJBAFO_03125 | -
ATP:pantothenate 4'-phosphotransferase | ATP + PAN → ADP + H+ + 4-phosphopantothenate | cytosol | 2.7.1.33 | JJBAFO_03450 or JJBAFO_05465 | -
(R)-4'-Phosphopantothenate:L-cysteine ligase | CTP + L-Cysteine + 4-phosphopantothenate → PPi + CMP + 2 H+ + (R)-4'-Phosphopantothenoyl-L-cysteine | cytosol | 6.3.2.5 | JJBAFO_08410 | -
N-[(R)-4'-Phosphopantothenoyl]-L-cysteine carboxy-lyase | H+ + (R)-4'-Phosphopantothenoyl-L-cysteine → CO2 + Phosphopantetheine | cytosol | 4.1.1.36 | JJBAFO_08410 | -
ATP:pantetheine-4'-phosphate adenylyltransferase | ATP + Phosphopantetheine → PPi + Dephospho-CoA | cytosol | 2.7.7.3 | JJBAFO_07705 | -
ATP:dephospho-CoA 3'-phosphotransferase | ATP + Dephospho-CoA → ADP + CoA + H+ | cytosol | 2.7.1.24 | JJBAFO_06410 | -
(R)-4'-Phosphopantothenate:L-cysteine ligase | ATP + L-Cysteine + 4-phosphopantothenate → PPi + AMP + 2 H+ + (R)-4'-Phosphopantothenoyl-L-cysteine | cytosol | 6.3.2.5, 6.3.2.51 | JJBAFO_08410 | -
ATP:pantothenate 4'-phosphotransferase | ATP + N-Pantothenoylcysteine → ADP + H+ + (R)-4'-Phosphopantothenoyl-L-cysteine | cytosol | 2.7.1.33 | JJBAFO_03450 or JJBAFO_05465 | -
ATP:pantothenate 4'-phosphotransferase | ATP + Pantetheine → ADP + H+ + Phosphopantetheine | cytosol | 2.7.1.33, 2.7.1.34 | JJBAFO_03450 or JJBAFO_05465 | -
ATP:(R)-pantoate 4-phosphotransferase | ATP + Pantoate → ADP + H+ + (2R)-2-hydroxy-3,3-dimethyl-4-(phosphonatooxy)butanoate | cytosol | 2.7.1.169 | - | -
(R)-4-phosphopantoate:beta-alanine ligase (AMP-forming) | (2R)-2-hydroxy-3,3-dimethyl-4-(phosphonatooxy)butanoate + ATP + beta-Alanine → PPi + AMP + 2 H+ + 4-phosphopantothenate | cytosol | 6.3.2.36 | - | -

Genes: JJBAFO_08410, JJBAFO_03895, JJBAFO_06410, JJBAFO_07705, JJBAFO_03125, JJBAFO_03450, JJBAFO_05465, JJBAFO_09095